A KEGG organism pathway
Organism: Idiomarina sp. OXR-189 (Prokaryotes > Bacteria > other Gammaproteobacteria > Idiomarina)
Derived from the reference map by orthology, which does not show that the pathway is active here.
Only part of this genome's gene assignments is listed here.

## Reactions
* Enzyme N6-(dihydrolipoyl)lysine <=> Enzyme N6-(lipoyl)lysine. Enzyme N6-(dihydrolipoyl)lysine + NAD+ <=> Enzyme N6-(lipoyl)lysine + NADH + H+ (R07618, EC 1.8.1.4). Catalysed by dihydrolipoyl dehydrogenase: lpdA (UM402_02410).
* Succinyl-CoA <=> Succinate. ATP + Succinate + CoA <=> ADP + Orthophosphate + Succinyl-CoA (R00405, EC 6.2.1.5). Catalysed by succinyl-CoA synthetase alpha subunit: sucD (UM402_07775); succinyl-CoA synthetase beta subunit: sucC (UM402_07780).
* Succinate <=> Fumarate. Quinone + Succinate <=> Hydroquinone + Fumarate (R02164, EC 1.3.5.1). Catalysed by succinate dehydrogenase flavoprotein subunit: sdhA (UM402_07800).
* Oxaloacetate => Phosphoenolpyruvate. ATP + Oxaloacetate <=> ADP + Phosphoenolpyruvate + CO2 (R00341, EC 4.1.1.49). Catalysed by phosphoenolpyruvate carboxykinase (ATP): pckA (UM402_01495).

Name of this pathway: Citrate cycle (TCA cycle) - Idiomarina sp. OXR-189
KEGG pathway idx00020
Class: Metabolism > Carbohydrate metabolism
